Peptidoglycan biosynthesis in Sanguibacter keddieii
Subsystem of 60920.0 (lanl/friendlyNets), a genome-scale metabolic model of Sanguibacter keddieii. It holds 8 reactions and 8 genes.
The model file names no subsystems; reactions are grouped by the subsystem or pathway that their identifiers have in BiGG, VMH, KEGG or MetaCyc, so a group may be only a fragment of its pathway.

1. UDP-N-acetylmuramoyl-L-alanyl-D-glutamate:L-lysine gamma-ligase (ADP-forming) (rxn02009_c0), EC 6.3.2.7
   L-Lysine + UDP-N-acetylmuramoyl-L-alanyl-D-glutamate + ATP => UDP-N-acetylmuramoyl-L-alanyl-D-glutamyl-L-lysine + ADP + Phosphate + H+  (cytosol)
   Genes: ACZ22200.1

2. UDP-N-acetylmuramoyl-L-alanyl-D-glutamyl-L-lysine:alanyl-D-alanine (rxn03141_c0), EC 6.3.2.10
   Ala-Ala + UDP-N-acetylmuramoyl-L-alanyl-gamma-D-glutamyl-L-lysine + ATP => ADP + Phosphate + H+ + UDPMurAc(oyl-L-Ala-D-gamma-Glu-L-Lys-D-Ala-D-Ala)  (cytosol)
   Genes: ACZ22199.1

3. UDPMurAc(oyl-L-Ala-D-gamma-Glu-L-Lys-D-Ala-D-Ala):undecaprenyl-phosphate phospho-N-acetylmuramoyl-pentapeptide-transferase (rxn03903_c0), EC 2.7.8.13
   Undecaprenylphosphate + UDPMurAc(oyl-L-Ala-D-gamma-Glu-L-Lys-D-Ala-D-Ala) <=> MurAc(oyl-L-Ala-D-gamma-Glu-L-Lys-D-Ala-D-Ala)-diphospho- undecaprenol + UMP  (cytosol)
   Genes: ACZ22198.1 or ACZ20421.1

4. UDP-N-acetylmuramoyl-L-alanyl-gamma-D-glutamyl-meso-2,6-diaminopimeloyl-D-alanyl-D-alanine:undecaprenyl-phosphate phospho-N-acetylmuramoyl-pentapeptide-transferase (rxn03904_c0), EC 2.7.8.13
   UDP-N-acetylmuramoyl-L-alanyl-D-glutamyl-6-carboxy-L-lysyl-D-alanyl- D-alanine + Undecaprenylphosphate <=> UMP + Undecaprenyl-diphospho-N-acetylmuramoyl-L-alanyl-D-glutamyl-meso-2-6-diaminopimeloyl-D-alanyl-D-alanine  (cytosol)
   Genes: ACZ22198.1 or ACZ20421.1

5. UDP-N-acetyl-D-glucosamine:undecaprenyl-diphospho-N-acetylmuramoyl-L-alanyl-gamma-D-glutamyl-meso-2,6-diaminopimeloyl-D-alanyl-D-alanine 4-beta-N-acetylglucosaminlytransferase (rxn03408_c0), EC 2.4.1.227
   UDP-N-acetylglucosamine + Undecaprenyl-diphospho-N-acetylmuramoyl-L-alanyl-D-glutamyl-meso-2-6-diaminopimeloyl-D-alanyl-D-alanine <=> UDP + Undecaprenyl-diphospho-N-acetylmuramoyl--N-acetylglucosamine-L-ala-D-glu-meso-2-6-diaminopimeloyl-D-ala-D-ala  (cytosol)
   Genes: ACZ22195.1

6. UDP-N-acetyl-D-glucosamine:N-acetyl-alpha-D-muramyl(oyl-L-Ala-gamma-D-Glu-L-Lys-D-Ala-D-Ala)-diphosphoundecaprenol 4-beta-N-acetylglucosaminlytransferase (rxn03933_c0), EC 2.4.1.227
   UDP-N-acetylglucosamine + MurAc(oyl-L-Ala-D-gamma-Glu-L-Lys-D-Ala-D-Ala)-diphospho- undecaprenol <=> UDP + Undecaprenyl-diphospho-N-acetylmuramoyl-(N-acetylglucosamine)-L-alanyl-gamma-D-glutamyl-L-lysyl-D-alanyl-D-alanine  (cytosol)
   Genes: ACZ22195.1

7. Undecaprenyl-diphospho-N-acetylmuramoyl-(N-acetylglucosamine)-L-alanyl-gamma-D-glutamyl-L-lysyl-D-alanyl-D-alanine:ammonia ligase (ADP-forming) (rxn03407_c0), EC 6.3.5.-
   Undecaprenyl-diphospho-N-acetylmuramoyl-(N-acetylglucosamine)-L-alanyl-gamma-D-glutamyl-L-lysyl-D-alanyl-D-alanine + ATP + NH3 => Undecaprenyl-diphospho-N-acetylmuramoyl-(N-acetylglucosamine)-L-alanyl-D-isoglutaminyl-L-lysyl-D-alanyl-D-alanine + ADP + Phosphate + H+  (cytosol)
   Genes: ACZ21472.1 or ACZ21462.1

8. Undecaprenyl-diphosphate phosphohydrolase (rxn03901_c0), EC 3.6.1.27
   H2O + Bactoprenyl diphosphate => Phosphate + 2 H+ + Undecaprenylphosphate  (cytosol)
   Genes: ACZ22021.1

Genes: ACZ22195.1, ACZ22198.1, ACZ20421.1, ACZ22200.1, ACZ21472.1, ACZ21462.1, ACZ22199.1, ACZ22021.1